Chlorocyclohexane and chlorobenzene degradation in Isoptericola variabilis (strain 225)
Subsystem of Path2Models BMID000000141307, a genome-scale metabolic model of Isoptericola variabilis (strain 225). It holds 5 reactions and 4 genes.
The model assigns no subsystems; reactions are grouped by the KEGG pathway of their KEGG reaction, so a group may be only a fragment of its pathway. Arrows are two-way because the pipeline did not curate directions.

1. Chloroacetic acid halidohydrolase, EC 3.8.1.10, 3.8.1.2, 3.8.1.3, 3.8.1.9
   H(+) + glycolate + Cl(-) ⇌ chloroacetate + H2O  (intracellular)
   Genes: Isova_1597

2. Resorcinol,NADPH:oxogen oxidoreductase (2-hydroxylating), EC 1.14.13.7
   H2O + NADP(+) + benzene-1,2,4-triol ⇌ H(+) + dioxygen + resorcinol + NADPH  (intracellular)
   Genes: Isova_1931

3. benzene,NADH:oxygene 1,2-oxidoreductase, EC 1.14.12.3
   H(+) + NADH(2-) + benzene + dioxygen ⇌ cis-1,2-dihydrobenzene-1,2-diol + NAD(+)  (intracellular)
   Genes: Isova_1370

4. 4-carboxymethylenebut-2-en-4-olide lactonohydrolase, EC 3.1.1.45
   H2O + trans-dienelactone ⇌ H(+) + maleylacetate  (intracellular)
   Genes: MetaCyc_GI39_2009_MONOMER

5. 4-Carboxymethylenebut-2-en-4-olide lactonohydrolase, EC 3.1.1.45
   H2O + 4-carboxylatomethylenebut-2-en-4-olide ⇌ H(+) + maleylacetate  (intracellular)
   Genes: MetaCyc_GI39_2009_MONOMER

Genes: Isova_1597, Isova_1370, Isova_1931, MetaCyc_GI39_2009_MONOMER